One subsystem of 2702.491 (emmamglass/bacterialvaginosis_interactions), a genome-scale metabolic model of Gardnerella vaginalis: 5 reactions and 4 genes.
The model file names no subsystems; reactions are grouped by the subsystem or pathway that their identifiers have in BiGG, VMH, KEGG or MetaCyc, so a group may be only a fragment of its pathway.
Gene identifiers with a prefix, such as clt:CM240_0372, appear to be sequence matches in KEGG and can belong to other species.

reaction | equation | compartment | EC | gene rule | PMID
5-amino-6-(5-phosphoribitylamino)uracil phosphatase | 5-Amino-6--5-phosphoribitylaminouracil + H2O -> 4--1-D-Ribitylamino-5-aminouracil + Phosphate | cytosol | 3.1.3.-, 3.1.3.104 | clt:CM240_0372 | -
FAD nucleotidohydrolase | FAD + H2O -> FMN + AMP + 2 H+ | cytosol | 3.6.1.18, 3.6.1.9 | - | -
ATP:riboflavin 5'-phosphotransferase | Riboflavin + ATP <-> FMN + ADP | cytosol | 2.7.1.26 | gva:HMPREF0424_0288 or pra:PALO_10240 or sbr:SY1_23010 | -
ATP:FMN adenylyltransferase | ATP + FMN -> FAD + PPi | cytosol | 2.7.7.2 | gva:HMPREF0424_0288 or sbr:SY1_23010 | -
Fmn Hydrolase | H2O + FMN -> Phosphate + H+ + Riboflavin | cytosol | 3.1.3.-, 3.1.3.102, 3.1.3.2 | pra:PALO_10240 | -

Subsystem: Riboflavin metabolism